A KEGG organism pathway
Organism: Enterobacteriaceae bacterium FGI 57 (Prokaryotes > Bacteria > Enterobacteria > unclassified Enterobacteriaceae)
Projected from a reference pathway through KEGG orthologs, so not all of it need apply to this organism.

Reaction sequence 1
1) Pyruvate + Thiamin diphosphate => 2-(alpha-Hydroxyethyl)thiamine diphosphate. Pyruvate + Thiamin diphosphate <=> 2-(alpha-Hydroxyethyl)thiamine diphosphate + CO2 (R00014, EC 1.2.4.1). Catalysed by pyruvate dehydrogenase E1 component: D782_3756.
2) 2-(alpha-Hydroxyethyl)thiamine diphosphate + Enzyme N6-(lipoyl)lysine <=> [Dihydrolipoyllysine-residue acetyltransferase] S-acetyldihydrolipoyllysine + Thiamin diphosphate (R03270, EC 1.2.4.1). Catalysed by pyruvate dehydrogenase E1 component: D782_3756.
3) [Dihydrolipoyllysine-residue acetyltransferase] S-acetyldihydrolipoyllysine => Acetyl-CoA + Enzyme N6-(dihydrolipoyl)lysine. Acetyl-CoA + Enzyme N6-(dihydrolipoyl)lysine <=> CoA + [Dihydrolipoyllysine-residue acetyltransferase] S-acetyldihydrolipoyllysine (R02569, EC 2.3.1.12). Catalysed by pyruvate dehydrogenase E2 component (dihydrolipoyllysine-residue acetyltransferase): D782_3755.
Alternative to steps 1-3: Pyruvate => Acetyl-CoA. Pyruvate + CoA + NAD+ <=> Acetyl-CoA + CO2 + NADH + H+ (R00209, EC 1.2.1.104). Catalysed by pyruvate dehydrogenase E1 component: D782_3756; dihydrolipoyl dehydrogenase: D782_3754; pyruvate dehydrogenase E2 component (dihydrolipoyllysine-residue acetyltransferase): D782_3755. Alternatively: 2 Reduced ferredoxin + Acetyl-CoA + CO2 + 2 H+ <=> 2 Oxidized ferredoxin + Pyruvate + CoA (R01196, EC 1.2.7.1). Catalysed by pyruvate-ferredoxin/flavodoxin oxidoreductase: D782_2359. Alternatively: Pyruvate + CoA + Oxidized flavodoxin <=> Acetyl-CoA + CO2 + Reduced flavodoxin (R10866, EC 1.2.8.1). Catalysed by pyruvate-ferredoxin/flavodoxin oxidoreductase: D782_2359.
4) Enzyme N6-(dihydrolipoyl)lysine <=> Enzyme N6-(lipoyl)lysine. Enzyme N6-(dihydrolipoyl)lysine + NAD+ <=> Enzyme N6-(lipoyl)lysine + NADH + H+ (R07618, EC 1.8.1.4). Catalysed by dihydrolipoyl dehydrogenase: D782_3754.

Reaction sequence 2
1) Octanoyl-[acp] => [Lipoyl-carrier protein E2]-N6-octanoyl-L-lysine. Octanoyl-[acp] + Lipoyl-carrier protein E2 <=> [Lipoyl-carrier protein E2]-N6-octanoyl-L-lysine + Acyl-carrier protein (R12427, EC 2.3.1.181). Catalysed by lipoyl(octanoyl) transferase: D782_3211.
2) [Lipoyl-carrier protein E2]-N6-octanoyl-L-lysine => Enzyme N6-(dihydrolipoyl)lysine. [Lipoyl-carrier protein E2]-N6-octanoyl-L-lysine + [Fe-S] cluster scaffold protein carrying a [4Fe-4S]2+ cluster + 2 S-Adenosyl-L-methionine + 2 Reduced [2Fe-2S] ferredoxin + 8 H+ <=> Enzyme N6-(dihydrolipoyl)lysine + [Fe-S] cluster scaffold protein + 2 Hydrogen sulfide + 4 Fe2+ + 2 L-Methionine + 2 5'-Deoxyadenosine + 2 Oxidized [2Fe-2S] ferredoxin (R12423, EC 2.8.1.8). Catalysed by lipoyl synthase: D782_3213.
3) From the substrate of step 1: Octanoyl-[acp] => [Glycine cleavage system H]-N6-octanoyl-L-lysine. Octanoyl-[acp] + Glycine cleavage system H <=> [Glycine cleavage system H]-N6-octanoyl-L-lysine + Acyl-carrier protein (R12428, EC 2.3.1.181). Catalysed by lipoyl(octanoyl) transferase: D782_3211.
4) [Glycine cleavage system H]-N6-octanoyl-L-lysine => Dihydrolipoylprotein. [Glycine cleavage system H]-N6-octanoyl-L-lysine + [Fe-S] cluster scaffold protein carrying a [4Fe-4S]2+ cluster + 2 S-Adenosyl-L-methionine + 2 Reduced [2Fe-2S] ferredoxin + 8 H+ <=> Dihydrolipoylprotein + [Fe-S] cluster scaffold protein + 2 Hydrogen sulfide + 4 Fe2+ + 2 L-Methionine + 2 5'-Deoxyadenosine + 2 Oxidized [2Fe-2S] ferredoxin (R12424, EC 2.8.1.8). Catalysed by lipoyl synthase: D782_3213.

Reaction sequence 3
1) Glycine + Lipoylprotein <=> [Protein]-S8-aminomethyldihydrolipoyllysine + CO2 (R03425, EC 1.4.4.2). Catalysed by glycine cleavage system P protein (glycine dehydrogenase): D782_0808.
2) [Protein]-S8-aminomethyldihydrolipoyllysine + Tetrahydrofolate <=> Dihydrolipoylprotein + 5,10-Methylenetetrahydrofolate + Ammonia (R04125, EC 2.1.2.10). Catalysed by glycine cleavage system T protein (aminomethyltransferase): D782_0806.
3) Dihydrolipoylprotein <=> Lipoylprotein. Dihydrolipoylprotein + NAD+ <=> Lipoylprotein + NADH + H+ (R03815, EC 1.8.1.4). Catalysed by dihydrolipoyl dehydrogenase: D782_3754.
4) From the substrate of step 2: Glycine + Tetrahydrofolate => Ammonia + 5,10-Methylenetetrahydrofolate. Glycine + Tetrahydrofolate + NAD+ <=> 5,10-Methylenetetrahydrofolate + Ammonia + CO2 + NADH + H+ (R01221, EC 1.4.1.27). Catalysed by glycine cleavage system P protein (glycine dehydrogenase): D782_0808; dihydrolipoyl dehydrogenase: D782_3754; glycine cleavage system T protein (aminomethyltransferase): D782_0806; glycine cleavage system H protein: D782_0807.

Further reactions
2-Oxoglutarate + Thiamin diphosphate => 3-Carboxy-1-hydroxypropyl-ThPP. 2-Oxoglutarate + Thiamin diphosphate <=> 3-Carboxy-1-hydroxypropyl-ThPP + CO2 (R00621, EC 1.2.4.2). Catalysed by 2-oxoglutarate dehydrogenase E1 component: D782_3131.
3-Carboxy-1-hydroxypropyl-ThPP + Enzyme N6-(lipoyl)lysine <=> [Dihydrolipoyllysine-residue succinyltransferase] S-succinyldihydrolipoyllysine + Thiamin diphosphate (R03316, EC 1.2.4.2). Catalysed by 2-oxoglutarate dehydrogenase E1 component: D782_3131.
[Dihydrolipoyllysine-residue succinyltransferase] S-glutaryldihydrolipoyllysine => Enzyme N6-(dihydrolipoyl)lysine + Glutaryl-CoA. Glutaryl-CoA + Enzyme N6-(dihydrolipoyl)lysine <=> CoA + [Dihydrolipoyllysine-residue succinyltransferase] S-glutaryldihydrolipoyllysine (R02571, EC 2.3.1.61). Catalysed by 2-oxoglutarate dehydrogenase E2 component (dihydrolipoamide succinyltransferase): D782_3130.
[Dihydrolipoyllysine-residue succinyltransferase] S-succinyldihydrolipoyllysine => Succinyl-CoA + Enzyme N6-(dihydrolipoyl)lysine. Succinyl-CoA + Enzyme N6-(dihydrolipoyl)lysine <=> CoA + [Dihydrolipoyllysine-residue succinyltransferase] S-succinyldihydrolipoyllysine (R02570, EC 2.3.1.61). Catalysed by 2-oxoglutarate dehydrogenase E2 component (dihydrolipoamide succinyltransferase): D782_3130.
(R)-Lipoate => Lipoyl-AMP. ATP + (R)-Lipoate <=> Diphosphate + Lipoyl-AMP (R07770, EC 6.3.1.20). Catalysed by lipoate---protein ligase: D782_3879.
Octanoic acid => [Lipoyl-carrier protein E2]-N6-octanoyl-L-lysine. ATP + Octanoic acid + Lipoyl-carrier protein E2 <=> [Lipoyl-carrier protein E2]-N6-octanoyl-L-lysine + AMP + Diphosphate (R12429, EC 6.3.1.20). Catalysed by lipoate---protein ligase: D782_3879.
(R)-Lipoate => Lipoylprotein. ATP + (R)-Lipoate + Glycine cleavage system H <=> Lipoylprotein + AMP + Diphosphate (R12433, EC 6.3.1.20). Catalysed by lipoate---protein ligase: D782_3879.
Dihydrolipoate => Dihydrolipoyl-AMP. ATP + Dihydrolipoate <=> Dihydrolipoyl-AMP + Diphosphate (R12434). Catalysed by lipoate---protein ligase: D782_3879.
(R)-Lipoate => Enzyme N6-(lipoyl)lysine. ATP + (R)-Lipoate + Lipoyl-carrier protein E2 <=> Enzyme N6-(lipoyl)lysine + AMP + Diphosphate (R12449, EC 6.3.1.20). Catalysed by lipoate---protein ligase: D782_3879.

This pathway is Lipoic acid metabolism - Enterobacteriaceae bacterium FGI 57.
KEGG pathway ebf00785
Class: Metabolism > Metabolism of cofactors and vitamins

Modules complete in this genome
Glycine cleavage system (M00621)
Pyruvate oxidation, pyruvate => acetyl-CoA (M00307)
Lipoic acid biosynthesis, plants and bacteria, octanoyl-ACP => dihydrolipoyl-E2/H (M00881)
